model (lightning-sagar/NRNB_demo): Glycerophospholipid metabolism
Organism: an organism or community that the file does not name
157 reactions and 26 genes.
The model file names no subsystems; reactions are grouped by the subsystem or pathway that their identifiers have in BiGG, VMH, KEGG or MetaCyc, so a group may be only a fragment of its pathway.

1. 2-acyl-glycerophospho-ethanolamine acyltransferase (n-C14:0) (2AGPEAT140)
   2-Acyl-sn-glycero-3-phosphoethanolamine (n-C14:0) + ATP + Tetradecanoate (n-C14:0) -> AMP + Phosphatidylethanolamine (ditetradecanoyl, n-C14:0) + Diphosphate  (cytosol)
   Genes: NC_000913_3_2786

2. 2-acyl-glycerophospho-ethanolamine acyltransferase (n-C16:0) (2AGPEAT160), EC 2.3.1.40
   2-Acyl-sn-glycero-3-phosphoethanolamine (n-C16:0) + ATP + Hexadecanoate (n-C16:0) -> AMP + Phosphatidylethanolamine (dihexadecanoyl, n-C16:0) + Diphosphate  (cytosol)
   Genes: NC_000913_3_2786

3. 2-acyl-glycerophospho-ethanolamine acyltransferase (n-C18:0) (2AGPEAT180), EC 2.3.1.40
   2-Acyl-sn-glycero-3-phosphoethanolamine (n-C18:0) + ATP + Octadecanoate (n-C18:0) -> AMP + Phosphatidylethanolamine (dioctadecanoyl, n-C18:0) + Diphosphate  (cytosol)
   Genes: NC_000913_3_2786

4. 2-acyl-glycerophospho-ethanolamine acyltransferase (n-C18:1) (2AGPEAT181)
   2-Acyl-sn-glycero-3-phosphoethanolamine (n-C18:1) + ATP + Octadecenoate (n-C18:1) -> AMP + Phosphatidylethanolamine (dioctadec-11-enoyl, n-C18:1) + Diphosphate  (cytosol)
   Genes: NC_000913_3_2786

5. 2-acyl-glycerophospho-glycerol acyltransferase (n-C14:0) (2AGPGAT140)
   2-Acyl-sn-glycero-3-phosphoglycerol (n-C14:0) + ATP + Tetradecanoate (n-C14:0) -> AMP + Phosphatidylglycerol (ditetradecanoyl, n-C14:0) + Diphosphate  (cytosol)
   Genes: NC_000913_3_2786

6. 2-acyl-glycerophospho-glycerol acyltransferase (n-C16:0) (2AGPGAT160)
   2-Acyl-sn-glycero-3-phosphoglycerol (n-C16:0) + ATP + Hexadecanoate (n-C16:0) -> AMP + Phosphatidylglycerol (dihexadecanoyl, n-C16:0) + Diphosphate  (cytosol)
   Genes: NC_000913_3_2786

7. 2-acyl-glycerophospho-glycerol acyltransferase (n-C18:0) (2AGPGAT180)
   2-Acyl-sn-glycero-3-phosphoglycerol (n-C18:0) + ATP + Octadecanoate (n-C18:0) -> AMP + Phosphatidylglycerol (dioctadecanoyl, n-C18:0) + Diphosphate  (cytosol)
   Genes: NC_000913_3_2786

8. 2-acyl-glycerophospho-glycerol acyltransferase (n-C18:1) (2AGPGAT181)
   2-Acyl-sn-glycero-3-phosphoglycerol (n-C18:1) + ATP + Octadecenoate (n-C18:1) -> AMP + Phosphatidylglycerol (dioctadec-11-enoyl, n-C18:1) + Diphosphate  (cytosol)
   Genes: NC_000913_3_2786

9. Acyl-(acyl carrier protein):phosphate acyltransferase (C12:0) (ACPPAT120)
   Dodecanoyl-ACP (n-C12:0ACP) + H+ + Phosphate -> Acyl carrier protein + Dodecanoly-phosphate (n-C12:0)  (cytosol)
   Genes: NC_000913_3_1062 and NC_000913_3_1066

10. Acyl-phosphate:glycerol-3-phosphate acyltransferase (C12:0) (APG3PAT120)
   Dodecanoly-phosphate (n-C12:0) + Glycerol 3-phosphate -> 1-dodecanoyl-sn-glycerol 3-phosphate + H+ + Phosphate  (cytosol)
   Genes: NC_000913_3_3000

11. 1-tetradecanoyl-sn-glycerol 3-phosphate O-acyltransferase (n-C12:0) (AGPAT120), EC 2.3.1.51
   1-dodecanoyl-sn-glycerol 3-phosphate + Dodecanoyl-ACP (n-C12:0ACP) -> Acyl carrier protein + 1,2-didodecanoyl-sn-glycerol 3-phosphate  (cytosol)
   Genes: NC_000913_3_2960

12. CDP-diacylglycerol synthetase (n-C12:0) (DASYN120), EC 2.7.7.41
   CTP + H+ + 1,2-didodecanoyl-sn-glycerol 3-phosphate -> CDP-1,2-didodecanoylglycerol + Diphosphate  (cytosol)
   Genes: NC_000913_3_1385 or NC_000913_3_170

13. CDP-Diacylglycerol pyrophostatase (n-C12:0) (CDAPPA120), EC 3.6.1.26
   CDP-1,2-didodecanoylglycerol + H2O -> CMP + 2 H+ + 1,2-didodecanoyl-sn-glycerol 3-phosphate  (cytosol)
   Genes: NC_000913_3_3839

14. Phosphatidate phosphatase (n-C12:0) (PAPA120)
   H2O + 1,2-didodecanoyl-sn-glycerol 3-phosphate -> 1,2-Diacyl-sn-glycerol (didodecanoyl, n-C12:0) + Phosphate  (cytosol)
   Genes: NC_000913_3_1254

15. Diacylglycerol kinase (n-C12:0) (DAGK120)
   1,2-Diacyl-sn-glycerol (didodecanoyl, n-C12:0) + ATP -> ADP + H+ + 1,2-didodecanoyl-sn-glycerol 3-phosphate  (cytosol)
   Genes: NC_000913_3_3957

16. Phosphatidylglycerol synthase (n-C12:0) (PGSA120), EC 2.7.8.5
   CDP-1,2-didodecanoylglycerol + Glycerol 3-phosphate -> CMP + H+ + Phosphatidylglycerophosphate (didodecanoyl, n-C12:0)  (cytosol)
   Genes: NC_000913_3_1886

17. Phosphatidylglycerol phosphate phosphatase (n-C14:0) (PGPP120), EC 3.1.3.27
   H2O + Phosphatidylglycerophosphate (didodecanoyl, n-C12:0) -> Phosphatidylglycerol (didodecanoyl, n-C12:0) + Phosphate  (cytosol)
   Genes: NC_000913_3_1254 or NC_000913_3_410

18. Phosphatidylserine syntase (n-C12:0) (PSSA120), EC 2.7.8.8
   CDP-1,2-didodecanoylglycerol + L-Serine -> CMP + H+ + Phosphatidylserine (didodecanoyl, n-C12:0)  (cytosol)
   Genes: NC_000913_3_2552

19. Phosphatidylserine decarboxylase (n-C12:0) (PSD120), EC 4.1.1.65
   H+ + Phosphatidylserine (didodecanoyl, n-C12:0) -> CO2 + Phosphatidylethanolamine (didodecanoyl, n-C12:0)  (cytosol)
   Genes: NC_000913_3_4080

20. Acylphosphatase (C12:0) (APH120)
   Dodecanoly-phosphate (n-C12:0) + H2O -> Dodecanoate (n-C12:0) + 2 H+ + Phosphate  (cytosol)
   Genes: NC_000913_3_944

21. 2-acyl-glycerophospho-ethanolamine acyltransferase (n-C12:0) (2AGPEAT120)
   2-Acyl-sn-glycero-3-phosphoethanolamine (n-C12:0) + ATP + Dodecanoate (n-C12:0) -> AMP + Phosphatidylethanolamine (didodecanoyl, n-C12:0) + Diphosphate  (cytosol)
   Genes: NC_000913_3_2786

22. 2-acyl-glycerophospho-glycerol acyltransferase (n-C12:0) (2AGPGAT120)
   2-Acyl-sn-glycero-3-phosphoglycerol (n-C12:0) + ATP + Dodecanoate (n-C12:0) -> AMP + Phosphatidylglycerol (didodecanoyl, n-C12:0) + Diphosphate  (cytosol)
   Genes: NC_000913_3_2786

23. Acyl-(acyl carrier protein):phosphate acyltransferase (C14:1) (ACPPAT141)
   H+ + Phosphate + Cis-tetradec-7-enoyl-[acyl-carrier protein] (n-C14:1) -> Acyl carrier protein + Tetradecanoyl-phosphate (n-C14:1)  (cytosol)
   Genes: NC_000913_3_1062 and NC_000913_3_1066

24. Acyl-phosphate:glycerol-3-phosphate acyltransferase (C14:1) (APG3PAT141)
   Glycerol 3-phosphate + Tetradecanoyl-phosphate (n-C14:1) -> 1-tetradec-7-enoyl-sn-glycerol 3-phosphate + H+ + Phosphate  (cytosol)
   Genes: NC_000913_3_3000

25. 1-tetradec-7-enoyl-sn-glycerol 3-phosphate O-acyltransferase (n-C14:1) (AGPAT141), EC 2.3.1.51
   1-tetradec-7-enoyl-sn-glycerol 3-phosphate + Cis-tetradec-7-enoyl-[acyl-carrier protein] (n-C14:1) -> Acyl carrier protein + 1,2-ditetradec-7-enoyl-sn-glycerol 3-phosphate  (cytosol)
   Genes: NC_000913_3_2960

26. CDP-diacylglycerol synthetase (n-C14:1) (DASYN141), EC 2.7.7.41
   CTP + H+ + 1,2-ditetradec-7-enoyl-sn-glycerol 3-phosphate -> CDP-1,2-ditetradec-7-enoylglycerol + Diphosphate  (cytosol)
   Genes: NC_000913_3_1385 or NC_000913_3_170

27. CDP-Diacylglycerol pyrophostatase (n-C14:1) (CDAPPA141), EC 3.6.1.26
   CDP-1,2-ditetradec-7-enoylglycerol + H2O -> CMP + 2 H+ + 1,2-ditetradec-7-enoyl-sn-glycerol 3-phosphate  (cytosol)
   Genes: NC_000913_3_3839

28. Phosphatidate phosphatase (n-C14:1) (PAPA141)
   H2O + 1,2-ditetradec-7-enoyl-sn-glycerol 3-phosphate -> 1,2-Diacyl-sn-glycerol (ditetradec-7-enoyl, n-C14:1) + Phosphate  (cytosol)
   Genes: NC_000913_3_1254

29. Diacylglycerol kinase (n-C14:1) (DAGK141)
   1,2-Diacyl-sn-glycerol (ditetradec-7-enoyl, n-C14:1) + ATP -> ADP + H+ + 1,2-ditetradec-7-enoyl-sn-glycerol 3-phosphate  (cytosol)
   Genes: NC_000913_3_3957

30. Phosphatidylglycerol synthase (n-C14:1) (PGSA141)
   CDP-1,2-ditetradec-7-enoylglycerol + Glycerol 3-phosphate -> CMP + H+ + Phosphatidylglycerophosphate (ditetradec-7-enoyl, n-C14:1)  (cytosol)
   Genes: NC_000913_3_1886

31. Phosphatidylglycerol phosphate phosphatase (n-C14:1) (PGPP141)
   H2O + Phosphatidylglycerophosphate (ditetradec-7-enoyl, n-C14:1) -> Phosphatidylglycerol (ditetradec-7-enoyl, n-C14:1) + Phosphate  (cytosol)
   Genes: NC_000913_3_1254 or NC_000913_3_410

32. Phosphatidylserine syntase (n-C14:1) (PSSA141)
   CDP-1,2-ditetradec-7-enoylglycerol + L-Serine -> CMP + H+ + Phosphatidylserine (ditetradec-7-enoyl, n-C14:1)  (cytosol)
   Genes: NC_000913_3_2552

33. Phosphatidylserine decarboxylase (n-C14:1) (PSD141)
   H+ + Phosphatidylserine (ditetradec-7-enoyl, n-C14:1) -> CO2 + Phosphatidylethanolamine (ditetradec-7-enoyl, n-C14:1)  (cytosol)
   Genes: NC_000913_3_4080

34. Acylphosphatase (C14:1) (APH141)
   H2O + Tetradecanoyl-phosphate (n-C14:1) -> 2 H+ + Phosphate + Tetradecenoate (n-C14:1)  (cytosol)
   Genes: NC_000913_3_944

35. 2-acyl-glycerophospho-ethanolamine acyltransferase (n-C14:1) (2AGPEAT141)
   2-Acyl-sn-glycero-3-phosphoethanolamine (n-C14:1) + ATP + Tetradecenoate (n-C14:1) -> AMP + Phosphatidylethanolamine (ditetradec-7-enoyl, n-C14:1) + Diphosphate  (cytosol)
   Genes: NC_000913_3_2786

36. 2-acyl-glycerophospho-glycerol acyltransferase (n-C14:1) (2AGPGAT141)
   2-Acyl-sn-glycero-3-phosphoglycerol (n-C14:1) + ATP + Tetradecenoate (n-C14:1) -> AMP + Phosphatidylglycerol (ditetradec-7-enoyl, n-C14:1) + Diphosphate  (cytosol)
   Genes: NC_000913_3_2786

37. Acyl-(acyl carrier protein):phosphate acyltransferase (C16:1) (ACPPAT161)
   H+ + Cis-hexadec-9-enoyl-[acyl-carrier protein] (n-C16:1) + Phosphate -> Acyl carrier protein + Hexadecanoyl-phosphate (n-C16:1)  (cytosol)
   Genes: NC_000913_3_1062 and NC_000913_3_1066

38. Acyl-phosphate:glycerol-3-phosphate acyltransferase (C16:1) (APG3PAT161)
   Glycerol 3-phosphate + Hexadecanoyl-phosphate (n-C16:1) -> 1-hexadec-9-enoyl-sn-glycerol 3-phosphate + H+ + Phosphate  (cytosol)
   Genes: NC_000913_3_3000

39. 1-hexadec-7-enoyl-sn-glycerol 3-phosphate O-acyltransferase (n-C16:1) (AGPAT161), EC 2.3.1.51
   1-hexadec-9-enoyl-sn-glycerol 3-phosphate + Cis-hexadec-9-enoyl-[acyl-carrier protein] (n-C16:1) -> Acyl carrier protein + 1,2-dihexadec-9-enoyl-sn-glycerol 3-phosphate  (cytosol)
   Genes: NC_000913_3_2960

40. CDP-diacylglycerol synthetase (n-C16:1) (DASYN161), EC 2.7.7.41
   CTP + H+ + 1,2-dihexadec-9-enoyl-sn-glycerol 3-phosphate -> CDP-1,2-dihexadec-9-enoylglycerol + Diphosphate  (cytosol)
   Genes: NC_000913_3_1385 or NC_000913_3_170

41. CDP-Diacylglycerol pyrophostatase (n-C16:1) (CDAPPA161), EC 3.6.1.26
   CDP-1,2-dihexadec-9-enoylglycerol + H2O -> CMP + 2 H+ + 1,2-dihexadec-9-enoyl-sn-glycerol 3-phosphate  (cytosol)
   Genes: NC_000913_3_3839

42. Phosphatidate phosphatase (n-C16:1) (PAPA161)
   H2O + 1,2-dihexadec-9-enoyl-sn-glycerol 3-phosphate -> 1,2-Diacyl-sn-glycerol (dihexadec-9-enoyl, n-C16:1) + Phosphate  (cytosol)
   Genes: NC_000913_3_1254

43. Diacylglycerol kinase (n-C16:1) (DAGK161)
   1,2-Diacyl-sn-glycerol (dihexadec-9-enoyl, n-C16:1) + ATP -> ADP + H+ + 1,2-dihexadec-9-enoyl-sn-glycerol 3-phosphate  (cytosol)
   Genes: NC_000913_3_3957

44. Phosphatidylglycerol synthase (n-C16:1) (PGSA161), EC 2.7.8.5
   CDP-1,2-dihexadec-9-enoylglycerol + Glycerol 3-phosphate -> CMP + H+ + Phosphatidylglycerophosphate (dihexadec-9-enoyl, n-C16:1)  (cytosol)
   Genes: NC_000913_3_1886

45. Phosphatidylglycerol phosphate phosphatase (n-C16:1) (PGPP161), EC 3.1.3.27
   H2O + Phosphatidylglycerophosphate (dihexadec-9-enoyl, n-C16:1) -> Phosphatidylglycerol (dihexadec-9-enoyl, n-C16:1) + Phosphate  (cytosol)
   Genes: NC_000913_3_1254 or NC_000913_3_410

46. Phosphatidylserine syntase (n-C16:1) (PSSA161), EC 2.7.8.8
   CDP-1,2-dihexadec-9-enoylglycerol + L-Serine -> CMP + H+ + Phosphatidylserine (dihexadec-9-enoyl, n-C16:1)  (cytosol)
   Genes: NC_000913_3_2552

47. Phosphatidylserine decarboxylase (n-C16:1) (PSD161), EC 4.1.1.65
   H+ + Phosphatidylserine (dihexadec-9-enoyl, n-C16:1) -> CO2 + Phosphatidylethanolamine (dihexadec-9enoyl, n-C16:1)  (cytosol)
   Genes: NC_000913_3_4080

48. Acylphosphatase (C16:1) (APH161)
   H2O + Hexadecanoyl-phosphate (n-C16:1) -> 2 H+ + Hexadecenoate (n-C16:1) + Phosphate  (cytosol)
   Genes: NC_000913_3_944

49. 2-acyl-glycerophospho-ethanolamine acyltransferase (n-C16:1) (2AGPEAT161)
   2-Acyl-sn-glycero-3-phosphoethanolamine (n-C16:1) + ATP + Hexadecenoate (n-C16:1) -> AMP + Phosphatidylethanolamine (dihexadec-9enoyl, n-C16:1) + Diphosphate  (cytosol)
   Genes: NC_000913_3_2786

50. 2-acyl-glycerophospho-glycerol acyltransferase (n-C16:1) (2AGPGAT161)
   2-Acyl-sn-glycero-3-phosphoglycerol (n-C16:1) + ATP + Hexadecenoate (n-C16:1) -> AMP + Phosphatidylglycerol (dihexadec-9-enoyl, n-C16:1) + Diphosphate  (cytosol)
   Genes: NC_000913_3_2786

51. Aldose reductase (acetol) (ALR4x)
   Acetol cytosol + H+ + NADH -> (R)-Propane-1,2-diol + NAD+  (cytosol)
   Genes: NC_000913_3_3866

52. Glycerophosphodiester phosphodiesterase (Glycerophosphocholine) (GPDDA1), EC 3.1.4.2, 3.1.4.46
   Sn-Glycero-3-phosphocholine + H2O -> Choline + Glycerol 3-phosphate + H+  (cytosol)
   Genes: NC_000913_3_3377

53. Glycerol-3-phosphate acyltransferase (C12:0) (G3PAT120), EC 2.3.1.15
   Dodecanoyl-ACP (n-C12:0ACP) + Glycerol 3-phosphate -> 1-dodecanoyl-sn-glycerol 3-phosphate + Acyl carrier protein  (cytosol)
   Genes: NC_000913_3_3956 or (NC_000913_3_1066 and NC_000913_3_3956)

54. Glycerol-3-phosphate acyltransferase (C14:1) (G3PAT141), EC 2.3.1.15
   Glycerol 3-phosphate + Cis-tetradec-7-enoyl-[acyl-carrier protein] (n-C14:1) -> 1-tetradec-7-enoyl-sn-glycerol 3-phosphate + Acyl carrier protein  (cytosol)
   Genes: NC_000913_3_3956 or (NC_000913_3_1066 and NC_000913_3_3956)

55. Glycerol-3-phosphate acyltransferase (C16:1) (G3PAT161), EC 2.3.1.15
   Glycerol 3-phosphate + Cis-hexadec-9-enoyl-[acyl-carrier protein] (n-C16:1) -> 1-hexadec-9-enoyl-sn-glycerol 3-phosphate + Acyl carrier protein  (cytosol)
   Genes: NC_000913_3_3956 or (NC_000913_3_1066 and NC_000913_3_3956)

56. Phosphatidylglycerol synthase (n-C14:0) (PGSA140)
   CDP-1,2-ditetradecanoylglycerol + Glycerol 3-phosphate -> CMP + H+ + Phosphatidylglycerophosphate (ditetradecanoyl, n-C14:0)  (cytosol)
   Genes: NC_000913_3_1886

57. Phosphatidylglycerol phosphate phosphatase (n-C14:0) (PGPP140)
   H2O + Phosphatidylglycerophosphate (ditetradecanoyl, n-C14:0) -> Phosphatidylglycerol (ditetradecanoyl, n-C14:0) + Phosphate  (cytosol)
   Genes: NC_000913_3_1254 or NC_000913_3_410

58. Phosphatidylglycerol synthase (n-C16:0) (PGSA160), EC 2.7.8.5
   CDP-1,2-dihexadecanoylglycerol + Glycerol 3-phosphate -> CMP + H+ + Phosphatidylglycerophosphate (dihexadecanoyl, n-C16:0)  (cytosol)
   Genes: NC_000913_3_1886

59. Phosphatidylglycerol phosphate phosphatase (n-C16:0) (PGPP160), EC 3.1.3.27
   H2O + Phosphatidylglycerophosphate (dihexadecanoyl, n-C16:0) -> Phosphatidylglycerol (dihexadecanoyl, n-C16:0) + Phosphate  (cytosol)
   Genes: NC_000913_3_1254 or NC_000913_3_410

60. Phosphatidylglycerol synthase (n-C18:0) (PGSA180), EC 2.7.8.5
   CDP-1,2-dioctadecanoylglycerol + Glycerol 3-phosphate -> CMP + H+ + Phosphatidylglycerophosphate (dioctadecanoyl, n-C18:0)  (cytosol)
   Genes: NC_000913_3_1886

61. Phosphatidylglycerol phosphate phosphatase (n-C18:0) (PGPP180), EC 3.1.3.27
   H2O + Phosphatidylglycerophosphate (dioctadecanoyl, n-C18:0) -> Phosphatidylglycerol (dioctadecanoyl, n-C18:0) + Phosphate  (cytosol)
   Genes: NC_000913_3_1254 or NC_000913_3_410

62. Phosphatidylglycerol synthase (n-C18:1) (PGSA181), EC 2.7.8.5
   CDP-1,2-dioctadec-11-enoylglycerol + Glycerol 3-phosphate -> CMP + H+ + Phosphatidylglycerophosphate (dioctadec-11-enoyl, n-C18:1)  (cytosol)
   Genes: NC_000913_3_1886

63. Phosphatidylglycerol phosphate phosphatase (n-C18:1) (PGPP181), EC 3.1.3.27
   H2O + Phosphatidylglycerophosphate (dioctadec-11-enoyl, n-C18:1) -> Phosphatidylglycerol (dioctadec-11-enoyl, n-C18:1) + Phosphate  (cytosol)
   Genes: NC_000913_3_1254 or NC_000913_3_410

64. Glycerophosphodiester phosphodiesterase (Glycerophosphocholine) (GPDDA1pp), EC 3.1.4.2, 3.1.4.46
   Sn-Glycero-3-phosphocholine + H2O -> Choline + Glycerol 3-phosphate + H+  (periplasm)
   Genes: NC_000913_3_2206

65. Glycerophosphodiester phosphodiesterase (Glycerophosphoserine) (GPDDA3), EC 3.1.4.46
   Glycerophosphoserine + H2O -> Glycerol 3-phosphate + H+ + L-Serine  (cytosol)
   Genes: NC_000913_3_3377

66. Glycerophosphodiester phosphodiesterase (Glycerophosphoserine) (GPDDA3pp), EC 3.1.4.46
   Glycerophosphoserine + H2O -> Glycerol 3-phosphate + H+ + L-Serine  (periplasm)
   Genes: NC_000913_3_2206

67. Glycerophosphodiester phosphodiesterase (Glycerophosphoinositol) (GPDDA5), EC 3.1.4.44
   Sn-Glycero-3-phospho-1-inositol + H2O -> Glycerol 3-phosphate + H+ + Myo-Inositol  (cytosol)
   Genes: NC_000913_3_3377

68. Glycerophosphodiester phosphodiesterase (Glycerophosphoinositol) (GPDDA5pp), EC 3.1.4.44
   Sn-Glycero-3-phospho-1-inositol + H2O -> Glycerol 3-phosphate + H+ + Myo-Inositol  (periplasm)
   Genes: NC_000913_3_2206

69. Lysophospholipase L2 (2-acylglycerophosphotidate, n-C12:0) (LPLIPAL2A120), EC 3.1.1.5
   2-dodecanoyl-sn-glycerol 3-phosphate + H2O -> Dodecanoate (n-C12:0) + Glycerol 3-phosphate + 2 H+  (cytosol)
   Genes: NC_000913_3_3748

70. Lysophospholipase L2 (2-acylglycerophosphotidate, n-C14:1) (LPLIPAL2A141), EC 3.1.1.5
   2-tetradec-7-enoyl-sn-glycerol 3-phosphate + H2O -> Glycerol 3-phosphate + 2 H+ + Tetradecenoate (n-C14:1)  (cytosol)
   Genes: NC_000913_3_3748

71. Lysophospholipase L2 (2-acylglycerophosphotidate, n-C16:1) (LPLIPAL2A161)
   2-hexadec-9-enoyl-sn-glycerol 3-phosphate + H2O -> Glycerol 3-phosphate + 2 H+ + Hexadecenoate (n-C16:1)  (cytosol)
   Genes: NC_000913_3_3748

72. Lysophospholipase L2 (2-acylglycerophosphoethanolamine, n-C12:0) (LPLIPAL2E120)
   2-Acyl-sn-glycero-3-phosphoethanolamine (n-C12:0) + H2O -> Dodecanoate (n-C12:0) + Sn-Glycero-3-phosphoethanolamine + H+  (cytosol)
   Genes: NC_000913_3_3748

73. Glycerophosphodiester phosphodiesterase (Glycerophosphoethanolamine) (GPDDA2), EC 3.1.4.2, 3.1.4.46
   Sn-Glycero-3-phosphoethanolamine + H2O -> Ethanolamine + Glycerol 3-phosphate + H+  (cytosol)
   Genes: NC_000913_3_3377

74. Lysophospholipase L2 (2-acylglycerophosphoethanolamine, n-C14:1) (LPLIPAL2E141)
   2-Acyl-sn-glycero-3-phosphoethanolamine (n-C14:1) + H2O -> Sn-Glycero-3-phosphoethanolamine + H+ + Tetradecenoate (n-C14:1)  (cytosol)
   Genes: NC_000913_3_3748

75. Lysophospholipase L2 (2-acylglycerophosphoethanolamine, n-C16:1) (LPLIPAL2E161)
   2-Acyl-sn-glycero-3-phosphoethanolamine (n-C16:1) + H2O -> Sn-Glycero-3-phosphoethanolamine + H+ + Hexadecenoate (n-C16:1)  (cytosol)
   Genes: NC_000913_3_3748

76. Lysophospholipase L2 (2-acylglycerophosphoglycerol, n-C12:0) (LPLIPAL2G120)
   2-Acyl-sn-glycero-3-phosphoglycerol (n-C12:0) + H2O -> Dodecanoate (n-C12:0) + Glycerophosphoglycerol + H+  (cytosol)
   Genes: NC_000913_3_3748

77. Glycerophosphodiester phosphodiesterase (Glycerophosphoglycerol) (GPDDA4), EC 3.1.4.46
   Glycerophosphoglycerol + H2O -> Glycerol 3-phosphate + Glycerol + H+  (cytosol)
   Genes: NC_000913_3_3377

78. Lysophospholipase L2 (2-acylglycerophosphoglycerol, n-C14:1) (LPLIPAL2G141)
   2-Acyl-sn-glycero-3-phosphoglycerol (n-C14:1) + H2O -> Glycerophosphoglycerol + H+ + Tetradecenoate (n-C14:1)  (cytosol)
   Genes: NC_000913_3_3748

79. Lysophospholipase L2 (2-acylglycerophosphoglycerol, n-C16:1) (LPLIPAL2G161)
   2-Acyl-sn-glycero-3-phosphoglycerol (n-C16:1) + H2O -> Glycerophosphoglycerol + H+ + Hexadecenoate (n-C16:1)  (cytosol)
   Genes: NC_000913_3_3748

80. Phosphatidylglycerol phosphate phosphatase (periplasm, n-C14:0) (PGPP120pp), EC 3.1.3.27
   H2O + Phosphatidylglycerophosphate (didodecanoyl, n-C12:0) -> Phosphatidylglycerol (didodecanoyl, n-C12:0) + Phosphate  (periplasm)
   Genes: NC_000913_3_1254 or NC_000913_3_410

81. Cardiolipin synthase (periplasmic, n-C12:0) (CLPNS120pp)
   2 Phosphatidylglycerol (didodecanoyl, n-C12:0) <-> Cardiolipin (tetradodecanoyl, n-C12:0) + Glycerol  (periplasm)
   Genes: NC_000913_3_1020 or NC_000913_3_1223 or NC_000913_3_766

82. Cardiolipin hydrolase (periplasm, n-C12:0) (CLPNH120pp)
   Cardiolipin (tetradodecanoyl, n-C12:0) + H2O -> H+ + 1,2-didodecanoyl-sn-glycerol 3-phosphate + Phosphatidylglycerol (didodecanoyl, n-C12:0)  (periplasm)

83. Phospholipase A1 (phosphatidate, n-C12:0) (periplasm) (PLIPA1A120pp), EC 3.1.1.32
   H2O + 1,2-didodecanoyl-sn-glycerol 3-phosphate -> 2-dodecanoyl-sn-glycerol 3-phosphate + Dodecanoate (n-C12:0)  (periplasm)
   Genes: NC_000913_3_3744

84. Phospholipase A2 (phosphatidate, n-C12:0) (periplasm) (PLIPA2A120pp), EC 3.1.1.4
   H2O + 1,2-didodecanoyl-sn-glycerol 3-phosphate -> 1-dodecanoyl-sn-glycerol 3-phosphate + Dodecanoate (n-C12:0) + H+  (periplasm)
   Genes: NC_000913_3_3744

85. Lysophospholipase L1 (2-acylglycerophosphotidate, n-C12:0) (periplasm) (LPLIPAL1A120pp), EC 3.1.1.5
   1-dodecanoyl-sn-glycerol 3-phosphate + H2O -> Dodecanoate (n-C12:0) + Glycerol 3-phosphate + H+  (periplasm)
   Genes: NC_000913_3_485

86. Phospholipase A1 (phosphatidylglycerol, n-C12:0) (periplasm) (PLIPA1G120pp)
   H2O + Phosphatidylglycerol (didodecanoyl, n-C12:0) -> 2-Acyl-sn-glycero-3-phosphoglycerol (n-C12:0) + Dodecanoate (n-C12:0) + H+  (periplasm)
   Genes: NC_000913_3_3744

87. Phospholipase A2 (phosphatidylglycerol, n-C12:0) (periplasm) (PLIPA2G120pp)
   H2O + Phosphatidylglycerol (didodecanoyl, n-C12:0) -> 1-Acyl-sn-glycero-3-phosphoglycerol (n-C12:0) + Dodecanoate (n-C12:0) + H+  (periplasm)
   Genes: NC_000913_3_3744

88. Lysophospholipase L1 (2-acylglycerophosphoglycerol, n-C12:0) (periplasm) (LPLIPAL1G120pp)
   1-Acyl-sn-glycero-3-phosphoglycerol (n-C12:0) + H2O -> Dodecanoate (n-C12:0) + Glycerophosphoglycerol + H+  (periplasm)
   Genes: NC_000913_3_485

89. Glycerophosphodiester phosphodiesterase (Glycerophosphoglycerol) (GPDDA4pp), EC 3.1.4.46
   Glycerophosphoglycerol + H2O -> Glycerol 3-phosphate + Glycerol + H+  (periplasm)
   Genes: NC_000913_3_2206

90. Cardiolipin synthase (periplasmic, n-C14:0) (CLPNS140pp)
   2 Phosphatidylglycerol (ditetradecanoyl, n-C14:0) <-> Cardiolipin (tetratetradecanoyl, n-C14:0) + Glycerol  (periplasm)
   Genes: NC_000913_3_1020 or NC_000913_3_1223 or NC_000913_3_766

91. Cardiolipin hydrolase (periplasm, n-C14:0) (CLPNH140pp)
   Cardiolipin (tetratetradecanoyl, n-C14:0) + H2O -> H+ + 1,2-ditetradecanoyl-sn-glycerol 3-phosphate + Phosphatidylglycerol (ditetradecanoyl, n-C14:0)  (periplasm)

92. Phosphatidate phosphatase (periplasmic, n-C14:0) (PAPA140pp)
   H2O + 1,2-ditetradecanoyl-sn-glycerol 3-phosphate -> 1,2-Diacyl-sn-glycerol (ditetradecanoyl, n-C14:0) + Phosphate  (periplasm)
   Genes: NC_000913_3_1254

93. Phospholipase A1 (phosphatidylglycerol, n-C14:0) (periplasm) (PLIPA1G140pp)
   H2O + Phosphatidylglycerol (ditetradecanoyl, n-C14:0) -> 2-Acyl-sn-glycero-3-phosphoglycerol (n-C14:0) + H+ + Tetradecanoate (n-C14:0)  (periplasm)
   Genes: NC_000913_3_3744

94. Cardiolipin synthase (periplasmic, n-C14:1) (CLPNS141pp)
   2 Phosphatidylglycerol (ditetradec-7-enoyl, n-C14:1) <-> Cardiolipin (tetratetradec-7-enoyl, n-C14:1) + Glycerol  (periplasm)
   Genes: NC_000913_3_1020 or NC_000913_3_1223 or NC_000913_3_766

95. Cardiolipin hydrolase (periplasm, n-C14:1) (CLPNH141pp)
   Cardiolipin (tetratetradec-7-enoyl, n-C14:1) + H2O -> H+ + 1,2-ditetradec-7-enoyl-sn-glycerol 3-phosphate + Phosphatidylglycerol (ditetradec-7-enoyl, n-C14:1)  (periplasm)

96. Phospholipase A1 (phosphatidate, n-C14:1) (periplasm) (PLIPA1A141pp), EC 3.1.1.32
   H2O + 1,2-ditetradec-7-enoyl-sn-glycerol 3-phosphate -> 2-tetradec-7-enoyl-sn-glycerol 3-phosphate + Tetradecenoate (n-C14:1)  (periplasm)
   Genes: NC_000913_3_3744

97. Phospholipase A2 (phosphatidate, n-C14:1) (periplasm) (PLIPA2A141pp), EC 3.1.1.4
   H2O + 1,2-ditetradec-7-enoyl-sn-glycerol 3-phosphate -> 1-tetradec-7-enoyl-sn-glycerol 3-phosphate + H+ + Tetradecenoate (n-C14:1)  (periplasm)
   Genes: NC_000913_3_3744

98. Lysophospholipase L1 (2-acylglycerophosphotidate, n-C14:1) (periplasm) (LPLIPAL1A141pp), EC 3.1.1.5
   1-tetradec-7-enoyl-sn-glycerol 3-phosphate + H2O -> Glycerol 3-phosphate + H+ + Tetradecenoate (n-C14:1)  (periplasm)
   Genes: NC_000913_3_485

99. Phospholipase A1 (phosphatidylglycerol, n-C14:1) (periplasm) (PLIPA1G141pp)
   H2O + Phosphatidylglycerol (ditetradec-7-enoyl, n-C14:1) -> 2-Acyl-sn-glycero-3-phosphoglycerol (n-C14:1) + H+ + Tetradecenoate (n-C14:1)  (periplasm)
   Genes: NC_000913_3_3744

100. Phospholipase A2 (phosphatidylglycerol, n-C14:1) (periplasm) (PLIPA2G141pp)
   H2O + Phosphatidylglycerol (ditetradec-7-enoyl, n-C14:1) -> 1-Acyl-sn-glycero-3-phosphoglycerol (n-C14:1) + H+ + Tetradecenoate (n-C14:1)  (periplasm)
   Genes: NC_000913_3_3744

101. Lysophospholipase L1 (2-acylglycerophosphoglycerol, n-C14:1) (periplasm) (LPLIPAL1G141pp)
   1-Acyl-sn-glycero-3-phosphoglycerol (n-C14:1) + H2O -> Glycerophosphoglycerol + H+ + Tetradecenoate (n-C14:1)  (periplasm)
   Genes: NC_000913_3_485

102. Cardiolipin synthase (periplasmic, n-C16:0) (CLPNS160pp)
   2 Phosphatidylglycerol (dihexadecanoyl, n-C16:0) <-> Cardiolipin (tetrahexadecanoyl, n-C16:0) + Glycerol  (periplasm)
   Genes: NC_000913_3_1020 or NC_000913_3_1223 or NC_000913_3_766

103. Cardiolipin hydrolase (periplasm, n-C16:0) (CLPNH160pp)
   Cardiolipin (tetrahexadecanoyl, n-C16:0) + H2O -> H+ + 1,2-dihexadecanoyl-sn-glycerol 3-phosphate + Phosphatidylglycerol (dihexadecanoyl, n-C16:0)  (periplasm)

104. Phosphatidate phosphatase (periplasmic, n-C16:0) (PAPA160pp), EC 3.1.3.4
   H2O + 1,2-dihexadecanoyl-sn-glycerol 3-phosphate -> 1,2-Diacyl-sn-glycerol (dihexadecanoyl, n-C16:0) + Phosphate  (periplasm)
   Genes: NC_000913_3_1254

105. Phospholipase A1 (phosphatidylglycerol, n-C16:0) (periplasm) (PLIPA1G160pp)
   H2O + Phosphatidylglycerol (dihexadecanoyl, n-C16:0) -> 2-Acyl-sn-glycero-3-phosphoglycerol (n-C16:0) + H+ + Hexadecanoate (n-C16:0)  (periplasm)
   Genes: NC_000913_3_3744

106. Cardiolipin synthase (periplasmic, n-C16:1) (CLPNS161pp)
   2 Phosphatidylglycerol (dihexadec-9-enoyl, n-C16:1) <-> Cardiolipin (tetrahexadec-9-enoyl, n-C16:1) + Glycerol  (periplasm)
   Genes: NC_000913_3_1020 or NC_000913_3_1223 or NC_000913_3_766

107. Cardiolipin hydrolase (periplasm, n-C16:1) (CLPNH161pp)
   Cardiolipin (tetrahexadec-9-enoyl, n-C16:1) + H2O -> H+ + 1,2-dihexadec-9-enoyl-sn-glycerol 3-phosphate + Phosphatidylglycerol (dihexadec-9-enoyl, n-C16:1)  (periplasm)

108. Phospholipase A1 (phosphatidate, n-C16:1) (periplasm) (PLIPA1A161pp)
   H2O + 1,2-dihexadec-9-enoyl-sn-glycerol 3-phosphate -> 2-hexadec-9-enoyl-sn-glycerol 3-phosphate + Hexadecenoate (n-C16:1)  (periplasm)
   Genes: NC_000913_3_3744

109. Phospholipase A2 (phosphatidate, n-C16:1) (periplasm) (PLIPA2A161pp)
   H2O + 1,2-dihexadec-9-enoyl-sn-glycerol 3-phosphate -> 1-hexadec-9-enoyl-sn-glycerol 3-phosphate + H+ + Hexadecenoate (n-C16:1)  (periplasm)
   Genes: NC_000913_3_3744

110. Lysophospholipase L1 (2-acylglycerophosphotidate, n-C16:1) (periplasm) (LPLIPAL1A161pp)
   1-hexadec-9-enoyl-sn-glycerol 3-phosphate + H2O -> Glycerol 3-phosphate + H+ + Hexadecenoate (n-C16:1)  (periplasm)
   Genes: NC_000913_3_485

111. Phospholipase A1 (phosphatidylglycerol, n-C16:1) (periplasm) (PLIPA1G161pp)
   H2O + Phosphatidylglycerol (dihexadec-9-enoyl, n-C16:1) -> 2-Acyl-sn-glycero-3-phosphoglycerol (n-C16:1) + H+ + Hexadecenoate (n-C16:1)  (periplasm)
   Genes: NC_000913_3_3744

112. Phospholipase A2 (phosphatidylglycerol, n-C16:1) (periplasm) (PLIPA2G161pp)
   H2O + Phosphatidylglycerol (dihexadec-9-enoyl, n-C16:1) -> 1-Acyl-sn-glycero-3-phosphoglycerol (n-C16:1) + H+ + Hexadecenoate (n-C16:1)  (periplasm)
   Genes: NC_000913_3_3744

113. Lysophospholipase L1 (2-acylglycerophosphoglycerol, n-C16:1) (periplasm) (LPLIPAL1G161pp)
   1-Acyl-sn-glycero-3-phosphoglycerol (n-C16:1) + H2O -> Glycerophosphoglycerol + H+ + Hexadecenoate (n-C16:1)  (periplasm)
   Genes: NC_000913_3_485

114. Cardiolipin synthase (periplasmic, n-C18:0) (CLPNS180pp)
   2 Phosphatidylglycerol (dioctadecanoyl, n-C18:0) <-> Cardiolipin (tetraoctadecanoyl, n-C18:0) + Glycerol  (periplasm)
   Genes: NC_000913_3_1020 or NC_000913_3_1223 or NC_000913_3_766

115. Cardiolipin hydrolase (periplasm, n-C18:0) (CLPNH180pp)
   Cardiolipin (tetraoctadecanoyl, n-C18:0) + H2O -> H+ + 1,2-dioctadecanoyl-sn-glycerol 3-phosphate + Phosphatidylglycerol (dioctadecanoyl, n-C18:0)  (periplasm)

116. Phosphatidate phosphatase (periplasmic, n-C18:0) (PAPA180pp)
   H2O + 1,2-dioctadecanoyl-sn-glycerol 3-phosphate -> 1,2-Diacyl-sn-glycerol (dioctadecanoyl, n-C18:0) + Phosphate  (periplasm)
   Genes: NC_000913_3_1254

117. Phospholipase A1 (phosphatidylglycerol, n-C18:0) (periplasm) (PLIPA1G180pp)
   H2O + Phosphatidylglycerol (dioctadecanoyl, n-C18:0) -> 2-Acyl-sn-glycero-3-phosphoglycerol (n-C18:0) + H+ + Octadecanoate (n-C18:0)  (periplasm)
   Genes: NC_000913_3_3744

118. Cardiolipin synthase (periplasmic, n-C18:1) (CLPNS181pp)
   2 Phosphatidylglycerol (dioctadec-11-enoyl, n-C18:1) <-> Cardiolipin (tetraoctadec-11-enoyl, n-C18:1) + Glycerol  (periplasm)
   Genes: NC_000913_3_1020 or NC_000913_3_1223 or NC_000913_3_766

119. Cardiolipin hydrolase (periplasm, n-C18:1) (CLPNH181pp)
   Cardiolipin (tetraoctadec-11-enoyl, n-C18:1) + H2O -> H+ + 1,2-dioctadec-11-enoyl-sn-glycerol 3-phosphate + Phosphatidylglycerol (dioctadec-11-enoyl, n-C18:1)  (periplasm)

120. Phosphatidate phosphatase (periplasmic, n-C18:1) (PAPA181pp)
   H2O + 1,2-dioctadec-11-enoyl-sn-glycerol 3-phosphate -> 1,2-Diacyl-sn-glycerol (dioctadec-11-enoyl, n-C18:1) + Phosphate  (periplasm)
   Genes: NC_000913_3_1254

121. Phospholipase A1 (phosphatidylglycerol, n-C18:1) (periplasm) (PLIPA1G181pp)
   H2O + Phosphatidylglycerol (dioctadec-11-enoyl, n-C18:1) -> 2-Acyl-sn-glycero-3-phosphoglycerol (n-C18:1) + H+ + Octadecenoate (n-C18:1)  (periplasm)
   Genes: NC_000913_3_3744

122. Phosphatidylglycerol phosphate phosphatase (periplasm, n-C14:0) (PGPP140pp)
   H2O + Phosphatidylglycerophosphate (ditetradecanoyl, n-C14:0) -> Phosphatidylglycerol (ditetradecanoyl, n-C14:0) + Phosphate  (periplasm)
   Genes: NC_000913_3_1254 or NC_000913_3_410

123. Phosphatidylglycerol phosphate phosphatase (periplasm, n-C14:1) (PGPP141pp)
   H2O + Phosphatidylglycerophosphate (ditetradec-7-enoyl, n-C14:1) -> Phosphatidylglycerol (ditetradec-7-enoyl, n-C14:1) + Phosphate  (periplasm)
   Genes: NC_000913_3_1254 or NC_000913_3_410

124. Phosphatidylglycerol phosphate phosphatase (periplasm, n-C16:0) (PGPP160pp), EC 3.1.3.27
   H2O + Phosphatidylglycerophosphate (dihexadecanoyl, n-C16:0) -> Phosphatidylglycerol (dihexadecanoyl, n-C16:0) + Phosphate  (periplasm)
   Genes: NC_000913_3_1254 or NC_000913_3_410

125. Phosphatidylglycerol phosphate phosphatase (periplasm, n-C16:1) (PGPP161pp), EC 3.1.3.27
   H2O + Phosphatidylglycerophosphate (dihexadec-9-enoyl, n-C16:1) -> Phosphatidylglycerol (dihexadec-9-enoyl, n-C16:1) + Phosphate  (periplasm)
   Genes: NC_000913_3_1254 or NC_000913_3_410

126. Phosphatidylglycerol phosphate phosphatase (periplasm, n-C18:0) (PGPP180pp), EC 3.1.3.27
   H2O + Phosphatidylglycerophosphate (dioctadecanoyl, n-C18:0) -> Phosphatidylglycerol (dioctadecanoyl, n-C18:0) + Phosphate  (periplasm)
   Genes: NC_000913_3_1254 or NC_000913_3_410

127. Phosphatidylglycerol phosphate phosphatase (periplasm, n-C18:1) (PGPP181pp), EC 3.1.3.27
   H2O + Phosphatidylglycerophosphate (dioctadec-11-enoyl, n-C18:1) -> Phosphatidylglycerol (dioctadec-11-enoyl, n-C18:1) + Phosphate  (periplasm)
   Genes: NC_000913_3_1254 or NC_000913_3_410

128. Phospholipase A1 (phosphatidylethanolamine, n-C12:0) (periplasm) (PLIPA1E120pp)
   H2O + Phosphatidylethanolamine (didodecanoyl, n-C12:0) -> 2-Acyl-sn-glycero-3-phosphoethanolamine (n-C12:0) + Dodecanoate (n-C12:0) + H+  (periplasm)
   Genes: NC_000913_3_3744

129. Phospholipase A1 (phosphatidylethanolamine, n-C14:0) (periplasm) (PLIPA1E140pp)
   H2O + Phosphatidylethanolamine (ditetradecanoyl, n-C14:0) -> 2-Acyl-sn-glycero-3-phosphoethanolamine (n-C14:0) + H+ + Tetradecanoate (n-C14:0)  (periplasm)
   Genes: NC_000913_3_3744

130. Phospholipase A1 (phosphatidylethanolamine, n-C14:1) (periplasm) (PLIPA1E141pp)
   H2O + Phosphatidylethanolamine (ditetradec-7-enoyl, n-C14:1) -> 2-Acyl-sn-glycero-3-phosphoethanolamine (n-C14:1) + H+ + Tetradecenoate (n-C14:1)  (periplasm)
   Genes: NC_000913_3_3744

131. Phospholipase A1 (phosphatidylethanolamine, n-C16:0) (periplasm) (PLIPA1E160pp), EC 3.1.1.32
   H2O + Phosphatidylethanolamine (dihexadecanoyl, n-C16:0) -> 2-Acyl-sn-glycero-3-phosphoethanolamine (n-C16:0) + H+ + Hexadecanoate (n-C16:0)  (periplasm)
   Genes: NC_000913_3_3744

132. Phospholipase A1 (phosphatidylethanolamine, n-C16:1) (periplasm) (PLIPA1E161pp)
   H2O + Phosphatidylethanolamine (dihexadec-9enoyl, n-C16:1) -> 2-Acyl-sn-glycero-3-phosphoethanolamine (n-C16:1) + H+ + Hexadecenoate (n-C16:1)  (periplasm)
   Genes: NC_000913_3_3744

133. Phospholipase A1 (phosphatidylethanolamine, n-C18:0) (periplasm) (PLIPA1E180pp), EC 3.1.1.32
   H2O + Phosphatidylethanolamine (dioctadecanoyl, n-C18:0) -> 2-Acyl-sn-glycero-3-phosphoethanolamine (n-C18:0) + H+ + Octadecanoate (n-C18:0)  (periplasm)
   Genes: NC_000913_3_3744

134. Phospholipase A1 (phosphatidylethanolamine, n-C18:1) (periplasm) (PLIPA1E181pp)
   H2O + Phosphatidylethanolamine (dioctadec-11-enoyl, n-C18:1) -> 2-Acyl-sn-glycero-3-phosphoethanolamine (n-C18:1) + H+ + Octadecenoate (n-C18:1)  (periplasm)
   Genes: NC_000913_3_3744

135. Phospholipase A2 (phosphatidylethanolamine, n-C12:0) (periplasm) (PLIPA2E120pp)
   H2O + Phosphatidylethanolamine (didodecanoyl, n-C12:0) -> 1-Acyl-sn-glycero-3-phosphoethanolamine (n-C12:0) + Dodecanoate (n-C12:0) + H+  (periplasm)
   Genes: NC_000913_3_3744

136. Lysophospholipase L1 (2-acylglycerophosphoethanolamine, n-C12:0) (periplasm) (LPLIPAL1E120pp)
   1-Acyl-sn-glycero-3-phosphoethanolamine (n-C12:0) + H2O -> Dodecanoate (n-C12:0) + Sn-Glycero-3-phosphoethanolamine + H+  (periplasm)
   Genes: NC_000913_3_485

137. Glycerophosphodiester phosphodiesterase (Glycerophosphoethanolamine) (GPDDA2pp), EC 3.1.4.2, 3.1.4.46
   Sn-Glycero-3-phosphoethanolamine + H2O -> Ethanolamine + Glycerol 3-phosphate + H+  (periplasm)
   Genes: NC_000913_3_2206

138. Phospholipase A2 (phosphatidylethanolamine, n-C14:1) (periplasm) (PLIPA2E141pp)
   H2O + Phosphatidylethanolamine (ditetradec-7-enoyl, n-C14:1) -> 1-Acyl-sn-glycero-3-phosphoethanolamine (n-C14:1) + H+ + Tetradecenoate (n-C14:1)  (periplasm)
   Genes: NC_000913_3_3744

139. Lysophospholipase L1 (2-acylglycerophosphoethanolamine, n-C14:1) (periplasm) (LPLIPAL1E141pp)
   1-Acyl-sn-glycero-3-phosphoethanolamine (n-C14:1) + H2O -> Sn-Glycero-3-phosphoethanolamine + H+ + Tetradecenoate (n-C14:1)  (periplasm)
   Genes: NC_000913_3_485

140. Phospholipase A2 (phosphatidylethanolamine, n-C16:1) (periplasm) (PLIPA2E161pp)
   H2O + Phosphatidylethanolamine (dihexadec-9enoyl, n-C16:1) -> 1-Acyl-sn-glycero-3-phosphoethanolamine (n-C16:1) + H+ + Hexadecenoate (n-C16:1)  (periplasm)
   Genes: NC_000913_3_3744

141. Lysophospholipase L1 (2-acylglycerophosphoethanolamine, n-C16:1) (periplasm) (LPLIPAL1E161pp)
   1-Acyl-sn-glycero-3-phosphoethanolamine (n-C16:1) + H2O -> Sn-Glycero-3-phosphoethanolamine + H+ + Hexadecenoate (n-C16:1)  (periplasm)
   Genes: NC_000913_3_485

142. CDP-Diacylglycerol pyrophostatase (n-C14:0) (CDAPPA140), EC 3.6.1.26
   CDP-1,2-ditetradecanoylglycerol + H2O -> CMP + 2 H+ + 1,2-ditetradecanoyl-sn-glycerol 3-phosphate  (cytosol)
   Genes: NC_000913_3_3839

143. CDP-diacylglycerol synthetase (n-C14:0) (DASYN140), EC 2.7.7.41
   CTP + H+ + 1,2-ditetradecanoyl-sn-glycerol 3-phosphate -> CDP-1,2-ditetradecanoylglycerol + Diphosphate  (cytosol)
   Genes: NC_000913_3_1385 or NC_000913_3_170

144. Phosphatidate phosphatase (n-C14:0) (PAPA140)
   H2O + 1,2-ditetradecanoyl-sn-glycerol 3-phosphate -> 1,2-Diacyl-sn-glycerol (ditetradecanoyl, n-C14:0) + Phosphate  (cytosol)
   Genes: NC_000913_3_1254

145. Diacylglycerol kinase (n-C14:0) (DAGK140)
   1,2-Diacyl-sn-glycerol (ditetradecanoyl, n-C14:0) + ATP -> ADP + H+ + 1,2-ditetradecanoyl-sn-glycerol 3-phosphate  (cytosol)
   Genes: NC_000913_3_3957

146. CDP-Diacylglycerol pyrophostatase (n-C16:0) (CDAPPA160), EC 3.6.1.26
   CDP-1,2-dihexadecanoylglycerol + H2O -> CMP + 2 H+ + 1,2-dihexadecanoyl-sn-glycerol 3-phosphate  (cytosol)
   Genes: NC_000913_3_3839

147. CDP-diacylglycerol synthetase (n-C16:0) (DASYN160), EC 2.7.7.41
   CTP + H+ + 1,2-dihexadecanoyl-sn-glycerol 3-phosphate -> CDP-1,2-dihexadecanoylglycerol + Diphosphate  (cytosol)
   Genes: NC_000913_3_1385 or NC_000913_3_170

148. Phosphatidate phosphatase (n-C16:0) (PAPA160), EC 3.1.3.4
   H2O + 1,2-dihexadecanoyl-sn-glycerol 3-phosphate -> 1,2-Diacyl-sn-glycerol (dihexadecanoyl, n-C16:0) + Phosphate  (cytosol)
   Genes: NC_000913_3_1254

149. Diacylglycerol kinase (n-C16:0) (DAGK160), EC 2.7.1.107
   1,2-Diacyl-sn-glycerol (dihexadecanoyl, n-C16:0) + ATP -> ADP + H+ + 1,2-dihexadecanoyl-sn-glycerol 3-phosphate  (cytosol)
   Genes: NC_000913_3_2051 or NC_000913_3_3957

150. CDP-Diacylglycerol pyrophostatase (n-C18:0) (CDAPPA180), EC 3.6.1.26
   CDP-1,2-dioctadecanoylglycerol + H2O -> CMP + 2 H+ + 1,2-dioctadecanoyl-sn-glycerol 3-phosphate  (cytosol)
   Genes: NC_000913_3_3839

151. CDP-diacylglycerol synthetase (n-C18:0) (DASYN180), EC 2.7.7.41
   CTP + H+ + 1,2-dioctadecanoyl-sn-glycerol 3-phosphate -> CDP-1,2-dioctadecanoylglycerol + Diphosphate  (cytosol)
   Genes: NC_000913_3_1385 or NC_000913_3_170

152. Phosphatidate phosphatase (n-C18:0) (PAPA180)
   H2O + 1,2-dioctadecanoyl-sn-glycerol 3-phosphate -> 1,2-Diacyl-sn-glycerol (dioctadecanoyl, n-C18:0) + Phosphate  (cytosol)
   Genes: NC_000913_3_1254

153. Diacylglycerol kinase (n-C18:0) (DAGK180)
   1,2-Diacyl-sn-glycerol (dioctadecanoyl, n-C18:0) + ATP -> ADP + H+ + 1,2-dioctadecanoyl-sn-glycerol 3-phosphate  (cytosol)
   Genes: NC_000913_3_3957

154. CDP-Diacylglycerol pyrophostatase (n-C18:1) (CDAPPA181), EC 3.6.1.26
   CDP-1,2-dioctadec-11-enoylglycerol + H2O -> CMP + 2 H+ + 1,2-dioctadec-11-enoyl-sn-glycerol 3-phosphate  (cytosol)
   Genes: NC_000913_3_3839

155. CDP-diacylglycerol synthetase (n-C18:1) (DASYN181), EC 2.7.7.41
   CTP + H+ + 1,2-dioctadec-11-enoyl-sn-glycerol 3-phosphate -> CDP-1,2-dioctadec-11-enoylglycerol + Diphosphate  (cytosol)
   Genes: NC_000913_3_1385 or NC_000913_3_170

156. Phosphatidate phosphatase (n-C18:1) (PAPA181)
   H2O + 1,2-dioctadec-11-enoyl-sn-glycerol 3-phosphate -> 1,2-Diacyl-sn-glycerol (dioctadec-11-enoyl, n-C18:1) + Phosphate  (cytosol)
   Genes: NC_000913_3_1254

157. Diacylglycerol kinase (n-C18:1) (DAGK181)
   1,2-Diacyl-sn-glycerol (dioctadec-11-enoyl, n-C18:1) + ATP -> ADP + H+ + 1,2-dioctadec-11-enoyl-sn-glycerol 3-phosphate  (cytosol)
   Genes: NC_000913_3_3957

Genes: NC_000913_3_2786, NC_000913_3_1062, NC_000913_3_1066, NC_000913_3_2960, NC_000913_3_3866, NC_000913_3_3000, NC_000913_3_944, NC_000913_3_3839, NC_000913_3_1020, NC_000913_3_1223, NC_000913_3_766, NC_000913_3_3957, NC_000913_3_2051, NC_000913_3_1385, NC_000913_3_170, NC_000913_3_3956, NC_000913_3_3377, NC_000913_3_2206, NC_000913_3_485, NC_000913_3_3748, NC_000913_3_1254, NC_000913_3_410, NC_000913_3_1886, NC_000913_3_3744, NC_000913_3_4080, NC_000913_3_2552